# Chloroalkane and chloroalkene degradation - Corynebacterium glutamicum ATCC 13032 (Kyowa Hakko)
KEGG pathway cgl00625
Organism: Corynebacterium glutamicum ATCC 13032 (Kyowa Hakko) (Prokaryotes > Bacteria > Actinomycetota > Corynebacterium)
The steps and any description are KEGG's general ones. This genome's genes are matched to them by orthology.
Class: Metabolism > Xenobiotics biodegradation and metabolism

Reactions
Chloroacetaldehyde => Chloroacetic acid. Chloroacetaldehyde + NAD+ + H2O <=> Chloroacetic acid + NADH + H+ (R05286, EC 1.2.1.3). Catalysed by aldehyde dehydrogenase (NAD+): Cgl0546, Cgl2668.
trans-3-Chloro-2-propene-1-ol => trans-3-Chloroallyl aldehyde. trans-3-Chloro-2-propene-1-ol + NAD+ <=> trans-3-Chloroallyl aldehyde + NADH + H+ (R05233, EC 1.1.1.1). Catalysed by alcohol dehydrogenase, propanol-preferring: Cgl2807.
trans-3-Chloroallyl aldehyde => trans-3-Chloroacrylic acid. trans-3-Chloroallyl aldehyde + H2O <=> trans-3-Chloroacrylic acid + 2 H+ (R05237, EC 1.2.1.3). Catalysed by aldehyde dehydrogenase (NAD+): Cgl0546, Cgl2668.
cis-3-Chloro-2-propene-1-ol => cis-3-Chloroallyl aldehyde. cis-3-Chloro-2-propene-1-ol + NAD+ <=> cis-3-Chloroallyl aldehyde + NADH + H+ (R05234, EC 1.1.1.1). Catalysed by alcohol dehydrogenase, propanol-preferring: Cgl2807.
cis-3-Chloroallyl aldehyde => cis-3-Chloroacrylic acid. cis-3-Chloroallyl aldehyde + H2O <=> cis-3-Chloroacrylic acid + 2 H+ (R05238, EC 1.2.1.3). Catalysed by aldehyde dehydrogenase (NAD+): Cgl0546, Cgl2668.
